BY (cumbof/muODE): pyrimidine deoxyribonucleotide phosphorylation
Organism: an organism or community that the file does not name
20 reactions and 4 genes.

1. ATP:2'-deoxy-5-hydroxymethylcytidine-5'-diphosphate phosphotransferase (rxn00107_c0), EC 2.7.4.6
   ATP + 2'-Deoxy-5-hydroxymethylcytidine-5'-diphosphate <=> ADP + 2'-Deoxy-5-hydroxymethylcytidine-5'-triphosphate  (cytosol)
   Genes: CM170637_1_2656

2. ATP:5-hydroxymethyldeoxycytidylate phosphotransferase (rxn00108_c0), EC 2.7.4.12, 2.7.4.13, 2.7.4.9
   ADP + 2'-Deoxy-5-hydroxymethylcytidine-5'-diphosphate <=> H+ + ATP + 5-Hydroxymethyldeoxycytidylate  (cytosol)

3. ATP:UDP phosphotransferase (rxn00117_c0), EC 2.7.4.6
   ATP + UDP <=> ADP + UTP  (cytosol)
   Genes: CM170637_1_2656

4. ATP:UMP phosphotransferase (rxn00119_c0), EC 2.7.4.22, 2.7.4.14
   H+ + ATP + UMP <=> ADP + UDP  (cytosol)
   Genes: CM170637_1_2049 or CM170637_1_4974

5. ATP:GDP phosphotransferase (rxn00237_c0), EC 2.7.4.6
   ATP + GDP <=> ADP + GTP  (cytosol)
   Genes: CM170637_1_2656

6. ATP:nucleoside-diphosphate phosphotransferase (rxn00238_c0), EC 2.7.4.6
   ATP + NDP <=> ADP + NTP  (cytosol)
   Genes: CM170637_1_2656

7. ATP:CMP phosphotransferase (rxn00364_c0), EC 2.7.4.22, 2.7.4.14
   H+ + ATP + CMP => ADP + CDP  (cytosol)
   Genes: CM170637_1_2049 or CM170637_1_4974

8. ATP:CDP phosphotransferase (rxn00409_c0), EC 2.7.4.6
   ATP + CDP <=> ADP + CTP  (cytosol)
   Genes: CM170637_1_2656

9. ATP:IDP phosphotransferase (rxn00515_c0), EC 2.7.4.6
   ATP + IDP <=> ADP + ITP  (cytosol)
   Genes: CM170637_1_2656

10. ATP:dADP phosphotransferase (rxn00839_c0), EC 2.7.4.6
   ATP + dADP <=> ADP + dATP  (cytosol)
   Genes: CM170637_1_2656

11. ATP:dCMP phosphotransferase (rxn01219_c0), EC 2.7.4.22, 2.7.4.14
   H+ + ATP + dCMP <=> ADP + dCDP  (cytosol)
   Genes: CM170637_1_2049 or CM170637_1_4974

12. ATP:dCDP phosphotransferase (rxn01673_c0), EC 2.7.4.6
   ATP + dCDP <=> ADP + dCTP  (cytosol)
   Genes: CM170637_1_2656

13. ATP:(d)GMP phosphotransferase (rxn01509_c0), EC 2.7.4.8
   H+ + ATP + dGMP <=> ADP + dGDP  (cytosol)
   Genes: CM170637_1_4834

14. ATP:dGDP phosphotransferase (rxn01353_c0), EC 2.7.4.6
   ATP + dGDP <=> ADP + dGTP  (cytosol)
   Genes: CM170637_1_2656

15. ATP:dTMP phosphotransferase (rxn01513_c0), EC 2.7.4.12, 2.7.4.13, 2.7.4.9
   H+ + ATP + dTMP <=> ADP + dTDP  (cytosol)

16. ATP:dTDP phosphotransferase (rxn01512_c0), EC 2.7.4.6
   ATP + dTDP <=> ADP + TTP  (cytosol)
   Genes: CM170637_1_2656

17. ATP:dUMP phosphotransferase (rxn01517_c0), EC 2.7.4.12, 2.7.4.13, 2.7.4.9
   H+ + ATP + dUMP <=> ADP + dUDP  (cytosol)

18. ATP:dUDP phosphotransferase (rxn01678_c0), EC 2.7.4.6
   ATP + dUDP <=> ADP + dUTP  (cytosol)
   Genes: CM170637_1_2656

19. ATP:dIDP phosphotransferase (rxn02517_c0), EC 2.7.4.6
   ATP + dIDP <=> ADP + dITP  (cytosol)
   Genes: CM170637_1_2656

20. ATP:deoxynucleoside-phosphate phosphotransferase (rxn06630_c0), EC 2.7.4.25, 2.7.4.14, 2.7.4.13
   ATP + Deoxynucleoside phosphate <=> ADP + Deoxynucleoside diphosphate  (cytosol)

Genes: CM170637_1_2656, CM170637_1_2049, CM170637_1_4974, CM170637_1_4834